Biosynthesis of cofactors - Legionella cardiaca
KEGG pathway lcad01240
Organism: Legionella cardiaca (Prokaryotes > Bacteria > other Gammaproteobacteria > Legionella)
Projected from a reference pathway through KEGG orthologs, so not all of it need apply to this organism.
Only part of this genome's gene assignments is listed here.
Class: Pathway map

[Heme biosynthesis, plants and bacteria, glutamate => heme (module M00121, complete in this genome)]
1. L-Glutamate => L-Glutamyl-tRNA(Glu). tRNA(Glu) + L-Glutamate + ATP <=> L-Glutamyl-tRNA(Glu) + Diphosphate + AMP (R05578, EC 6.1.1.17). Catalysed by glutamyl-tRNA synthetase: gltX (PXX05_09245).
2. L-Glutamyl-tRNA(Glu) => (S)-4-Amino-5-oxopentanoate. L-Glutamyl-tRNA(Glu) + NADPH + H+ <=> (S)-4-Amino-5-oxopentanoate + tRNA(Glu) + NADP+ (R04109, EC 1.2.1.70). Catalysed by glutamyl-tRNA reductase: hemA (PXX05_09755).
3. (S)-4-Amino-5-oxopentanoate => 5-Aminolevulinate. 5-Aminolevulinate <=> (S)-4-Amino-5-oxopentanoate (R02272, EC 5.4.3.8). Catalysed by glutamate-1-semialdehyde 2,1-aminomutase: hemL (PXX05_06155).
4. 5-Aminolevulinate => Porphobilinogen. 2 5-Aminolevulinate <=> Porphobilinogen + 2 H2O (R00036, EC 4.2.1.24). Catalysed by porphobilinogen synthase: hemB (PXX05_02755).
5. Porphobilinogen => Hydroxymethylbilane. 4 Porphobilinogen + H2O <=> Hydroxymethylbilane + 4 Ammonia (R00084, EC 2.5.1.61). Catalysed by hydroxymethylbilane synthase: hemC (PXX05_11340).
6. Hydroxymethylbilane => Uroporphyrinogen III. Hydroxymethylbilane <=> Uroporphyrinogen III + H2O (R03165, EC 4.2.1.75). Catalysed by uroporphyrinogen-III synthase: PXX05_11345.
7. Uroporphyrinogen III => Coproporphyrinogen III. Uroporphyrinogen III <=> Coproporphyrinogen III + 4 CO2 (R03197, EC 4.1.1.37). Catalysed by uroporphyrinogen decarboxylase: hemE (PXX05_01600).
8. Coproporphyrinogen III => Protoporphyrinogen IX. Coproporphyrinogen III + Oxygen <=> Protoporphyrinogen IX + 2 CO2 + 2 H2O (R03220, EC 1.3.3.3). Catalysed by coproporphyrinogen III oxidase: hemF (PXX05_04095), hemF (PXX05_10735).
9. Protoporphyrinogen IX => Protoporphyrin. Protoporphyrinogen IX + 3 Acceptor <=> Protoporphyrin + 3 Reduced acceptor (R12605, EC 1.3.99.-). Catalysed by protoporphyrinogen IX oxidase: hemJ (PXX05_06165).
10. Protoporphyrin => Heme. Protoporphyrin + Fe2+ <=> Heme + 2 H+ (R00310, EC 4.98.1.1). Catalysed by protoporphyrin/coproporphyrin ferrochelatase: hemH (PXX05_05620).

[Pimeloyl-ACP biosynthesis, BioC-BioH pathway, malonyl-ACP => pimeloyl-ACP (module M00572, complete in this genome)]
1. Malonyl-[acyl-carrier protein] => Malonyl-[acp] methyl ester. S-Adenosyl-L-methionine + Malonyl-[acyl-carrier protein] <=> S-Adenosyl-L-homocysteine + Malonyl-[acp] methyl ester (R09543, EC 2.1.1.197). Catalysed by malonyl-CoA O-methyltransferase: bioC (PXX05_09735).
2. Malonyl-[acp] methyl ester => 3-Ketoglutaryl-[acp] methyl ester. Malonyl-[acp] methyl ester + Malonyl-[acyl-carrier protein] <=> 3-Ketoglutaryl-[acp] methyl ester + CO2 + Acyl-carrier protein (R10115, EC 2.3.1.179, 2.3.1.41). Catalysed by 3-oxoacyl-[acyl-carrier-protein] synthase I: PXX05_11875, PXX05_11880; 3-oxoacyl-[acyl-carrier-protein] synthase II: fabF (PXX05_05370), PXX05_12735.
3. 3-Ketoglutaryl-[acp] methyl ester => 3-Hydroxyglutaryl-[acp] methyl ester. 3-Ketoglutaryl-[acp] methyl ester + NADPH + H+ <=> 3-Hydroxyglutaryl-[acp] methyl ester + NADP+ (R10116, EC 1.1.1.100). Catalysed by 3-oxoacyl-[acyl-carrier protein] reductase: fabG (PXX05_05360).
4. 3-Hydroxyglutaryl-[acp] methyl ester => Enoylglutaryl-[acp] methyl ester. 3-Hydroxyglutaryl-[acp] methyl ester <=> Enoylglutaryl-[acp] methyl ester + H2O (R10117, EC 4.2.1.59). Catalysed by 3-hydroxyacyl-[acyl-carrier-protein] dehydratase: fabZ (PXX05_01330).
5. Enoylglutaryl-[acp] methyl ester => Glutaryl-[acp] methyl ester. Enoylglutaryl-[acp] methyl ester + NADPH + H+ <=> Glutaryl-[acp] methyl ester + NADP+ (R10118, EC 1.3.1.10). Catalysed by enoyl-[acyl-carrier protein] reductase I: fabI (PXX05_00835), PXX05_10355.
6. Glutaryl-[acp] methyl ester => 3-Ketopimeloyl-[acp] methyl ester. Glutaryl-[acp] methyl ester + Malonyl-[acyl-carrier protein] <=> 3-Ketopimeloyl-[acp] methyl ester + CO2 + Acyl-carrier protein (R10119, EC 2.3.1.179, 2.3.1.41). Catalysed by 3-oxoacyl-[acyl-carrier-protein] synthase I: PXX05_11875, PXX05_11880; 3-oxoacyl-[acyl-carrier-protein] synthase II: fabF, PXX05_12735.
7. 3-Ketopimeloyl-[acp] methyl ester => 3-Hydroxypimeloyl-[acp] methyl ester. 3-Ketopimeloyl-[acp] methyl ester + NADPH + H+ <=> 3-Hydroxypimeloyl-[acp] methyl ester + NADP+ (R10120, EC 1.1.1.100). Catalysed by 3-oxoacyl-[acyl-carrier protein] reductase: fabG.
8. 3-Hydroxypimeloyl-[acp] methyl ester => Enoylpimeloyl-[acp] methyl ester. 3-Hydroxypimeloyl-[acp] methyl ester <=> Enoylpimeloyl-[acp] methyl ester + H2O (R10121, EC 4.2.1.59). Catalysed by 3-hydroxyacyl-[acyl-carrier-protein] dehydratase: fabZ.
9. Enoylpimeloyl-[acp] methyl ester => Pimeloyl-[acyl-carrier protein] methyl ester. Enoylpimeloyl-[acp] methyl ester + NADPH + H+ <=> Pimeloyl-[acyl-carrier protein] methyl ester + NADP+ (R10122, EC 1.3.1.10). Catalysed by enoyl-[acyl-carrier protein] reductase I: fabI, PXX05_10355.
10. Pimeloyl-[acyl-carrier protein] methyl ester => Pimeloyl-[acyl-carrier protein]. Pimeloyl-[acyl-carrier protein] methyl ester + H2O <=> Pimeloyl-[acyl-carrier protein] + Methanol (R09725, EC 3.1.1.85). Catalysed by pimeloyl-[acyl-carrier protein] methyl ester esterase: PXX05_05795.

[Pyrimidine ribonucleotide biosynthesis, UMP => UDP/UTP,CDP/CTP (module M00052, complete in this genome)]
1. UMP <=> UDP. ATP + UMP <=> ADP + UDP (R00158, EC 2.7.4.22). Catalysed by uridylate kinase: pyrH (PXX05_06865).
2. UDP <=> UTP. ATP + UDP <=> ADP + UTP (R00156, EC 2.7.4.6). Catalysed by nucleoside-diphosphate kinase: ndk (PXX05_06235).
3. UTP => CTP. ATP + UTP + Ammonia <=> ADP + Orthophosphate + CTP (R00571, EC 6.3.4.2). Catalysed by CTP synthase: PXX05_07125. Alternatively: ATP + UTP + L-Glutamine + H2O <=> ADP + Orthophosphate + CTP + L-Glutamate (R00573, EC 6.3.4.2). Catalysed by CTP synthase: PXX05_07125.
4. CTP <=> CDP. ATP + CDP <=> ADP + CTP (R00570, EC 2.7.4.6). Catalysed by nucleoside-diphosphate kinase: ndk.

[NAD biosynthesis, aspartate => quinolinate => NAD (module M00115, complete in this genome)]
1. L-Aspartate => Iminoaspartate. L-Aspartate + Oxygen <=> Iminoaspartate + Hydrogen peroxide (R00481, EC 1.4.3.16). Catalysed by L-aspartate oxidase: nadB (PXX05_07875).
2. Iminoaspartate => Quinolinate. Quinolinate + 2 H2O + Orthophosphate <=> Iminoaspartate + Glycerone phosphate (R04292, EC 2.5.1.72). Catalysed by quinolinate synthase: nadA (PXX05_07880).
3. Quinolinate => Nicotinate D-ribonucleotide. Nicotinate D-ribonucleotide + Diphosphate + CO2 <=> Quinolinate + 5-Phospho-alpha-D-ribose 1-diphosphate (R03348, EC 2.4.2.19). Catalysed by nicotinate-nucleotide pyrophosphorylase (carboxylating): nadC (PXX05_07845).
4. Nicotinate D-ribonucleotide => Deamino-NAD+. ATP + Nicotinate D-ribonucleotide <=> Diphosphate + Deamino-NAD+ (R03005, EC 2.7.7.18). Catalysed by nicotinate-nucleotide adenylyltransferase: nadD (PXX05_05060).
5. Deamino-NAD+ => NAD+. ATP + Deamino-NAD+ + L-Glutamine + H2O <=> AMP + Diphosphate + NAD+ + L-Glutamate (R00257, EC 6.3.5.1). Catalysed by NAD+ synthase (glutamine-hydrolysing): PXX05_08335.

[Pantothenate biosynthesis, valine/L-aspartate => pantothenate (module M00119, complete in this genome)]
1. L-Valine <=> 3-Methyl-2-oxobutanoic acid. L-Valine + 2-Oxoglutarate <=> 3-Methyl-2-oxobutanoic acid + L-Glutamate (R01214, EC 2.6.1.42). Catalysed by branched-chain amino acid aminotransferase: PXX05_05840.
2. 3-Methyl-2-oxobutanoic acid => 2-Dehydropantoate. 5,10-Methylenetetrahydrofolate + 3-Methyl-2-oxobutanoic acid + H2O <=> Tetrahydrofolate + 2-Dehydropantoate (R01226, EC 2.1.2.11). Catalysed by 3-methyl-2-oxobutanoate hydroxymethyltransferase: panB (PXX05_14985).
3. 2-Dehydropantoate => (R)-Pantoate. (R)-Pantoate + NADP+ <=> 2-Dehydropantoate + NADPH + H+ (R02472, EC 1.1.1.169). Catalysed by 2-dehydropantoate 2-reductase: PXX05_11835.
4. New starting compound: L-Aspartate => beta-Alanine. L-Aspartate <=> beta-Alanine + CO2 (R00489, EC 4.1.1.11). Catalysed by aspartate 1-decarboxylase: PXX05_11855.
5. (R)-Pantoate + beta-Alanine => Pantothenate. ATP + (R)-Pantoate + beta-Alanine <=> AMP + Diphosphate + Pantothenate (R02473, EC 6.3.2.1). Catalysed by pantoate--beta-alanine ligase: panC (PXX05_14980).

[Coenzyme A biosynthesis, pantothenate => CoA (module M00120, complete in this genome)]
1. Pantothenate => D-4'-Phosphopantothenate. ATP + Pantothenate <=> ADP + D-4'-Phosphopantothenate (R03018, EC 2.7.1.33). Catalysed by type III pantothenate kinase: PXX05_03260.
2. D-4'-Phosphopantothenate => (R)-4'-Phosphopantothenoyl-L-cysteine. CTP + D-4'-Phosphopantothenate + L-Cysteine <=> CMP + Diphosphate + (R)-4'-Phosphopantothenoyl-L-cysteine (R04231, EC 6.3.2.5). Catalysed by phosphopantothenoylcysteine decarboxylase / phosphopantothenate---cysteine ligase: coaBC (PXX05_00785).
3. (R)-4'-Phosphopantothenoyl-L-cysteine => Pantetheine 4'-phosphate. (R)-4'-Phosphopantothenoyl-L-cysteine <=> Pantetheine 4'-phosphate + CO2 (R03269, EC 4.1.1.36). Catalysed by phosphopantothenoylcysteine decarboxylase / phosphopantothenate---cysteine ligase: coaBC.
4. Pantetheine 4'-phosphate => Dephospho-CoA. ATP + Pantetheine 4'-phosphate <=> Diphosphate + Dephospho-CoA (R03035, EC 2.7.7.3). Catalysed by pantetheine-phosphate adenylyltransferase: coaD (PXX05_00070).
5. Dephospho-CoA => CoA. ATP + Dephospho-CoA <=> ADP + CoA (R00130, EC 2.7.1.24). Catalysed by dephospho-CoA kinase: coaE (PXX05_05825).

[Biotin biosynthesis, pimeloyl-ACP/CoA => biotin (module M00123, complete in this genome)]
1. Pimeloyl-[acyl-carrier protein] => 8-Amino-7-oxononanoate. Pimeloyl-[acyl-carrier protein] + L-Alanine <=> 8-Amino-7-oxononanoate + Acyl-carrier protein + CO2 (R10124, EC 2.3.1.47). Catalysed by 8-amino-7-oxononanoate synthase: PXX05_05800.
2. New starting compound: Pimeloyl-CoA => 8-Amino-7-oxononanoate. Pimeloyl-CoA + L-Alanine <=> 8-Amino-7-oxononanoate + CoA + CO2 (R03210, EC 2.3.1.47). Catalysed by 8-amino-7-oxononanoate synthase: PXX05_05800.
3. 8-Amino-7-oxononanoate => 7,8-Diaminononanoate. S-Adenosyl-L-methionine + 8-Amino-7-oxononanoate <=> S-Adenosyl-4-methylthio-2-oxobutanoate + 7,8-Diaminononanoate (R03231, EC 2.6.1.62). Catalysed by adenosylmethionine---8-amino-7-oxononanoate aminotransferase: bioA (PXX05_05810).
4. 7,8-Diaminononanoate => Dethiobiotin. ATP + 7,8-Diaminononanoate + CO2 <=> ADP + Orthophosphate + Dethiobiotin (R03182, EC 6.3.3.3). Catalysed by dethiobiotin synthetase: bioD (PXX05_05790).
5. Dethiobiotin => Biotin. Dethiobiotin + Sulfur donor + 2 S-Adenosyl-L-methionine + 2 e- + 2 H+ <=> Biotin + 2 L-Methionine + 2 5'-Deoxyadenosine (R01078, EC 2.8.1.6). Catalysed by biotin synthase: bioB (PXX05_05805).

[Adenine ribonucleotide biosynthesis, IMP => ADP,ATP (module M00049, complete in this genome)]
1. IMP => N6-(1,2-Dicarboxyethyl)-AMP. GTP + IMP + L-Aspartate <=> GDP + Orthophosphate + N6-(1,2-Dicarboxyethyl)-AMP (R01135, EC 6.3.4.4). Catalysed by adenylosuccinate synthase: PXX05_01265.
2. N6-(1,2-Dicarboxyethyl)-AMP => AMP. N6-(1,2-Dicarboxyethyl)-AMP <=> Fumarate + AMP (R01083, EC 4.3.2.2). Catalysed by adenylosuccinate lyase: purB (PXX05_07870).
3. AMP => ADP. ATP + AMP <=> 2 ADP (R00127, EC 2.7.4.3). Catalysed by adenylate kinase: adk (PXX05_04795).
4. ADP => ATP. ATP + NDP <=> ADP + Nucleoside triphosphate (R00331, EC 2.7.4.6). Catalysed by nucleoside-diphosphate kinase: ndk.

[Lipoic acid biosynthesis, plants and bacteria, octanoyl-ACP => dihydrolipoyl-E2/H (module M00881, complete in this genome)]
1. Octanoyl-[acp] => [Lipoyl-carrier protein E2]-N6-octanoyl-L-lysine. Octanoyl-[acp] + Lipoyl-carrier protein E2 <=> [Lipoyl-carrier protein E2]-N6-octanoyl-L-lysine + Acyl-carrier protein (R12427, EC 2.3.1.181). Catalysed by lipoyl(octanoyl) transferase: lipB (PXX05_05980).
2. [Lipoyl-carrier protein E2]-N6-octanoyl-L-lysine => Enzyme N6-(dihydrolipoyl)lysine. [Lipoyl-carrier protein E2]-N6-octanoyl-L-lysine + [Fe-S] cluster scaffold protein carrying a [4Fe-4S]2+ cluster + 2 S-Adenosyl-L-methionine + 2 Reduced [2Fe-2S] ferredoxin + 8 H+ <=> Enzyme N6-(dihydrolipoyl)lysine + [Fe-S] cluster scaffold protein + 2 Hydrogen sulfide + 4 Fe2+ + 2 L-Methionine + 2 5'-Deoxyadenosine + 2 Oxidized [2Fe-2S] ferredoxin (R12423, EC 2.8.1.8). Catalysed by lipoyl synthase: lipA (PXX05_08275).
3. From the substrate of step 1: Octanoyl-[acp] => [Glycine cleavage system H]-N6-octanoyl-L-lysine. Octanoyl-[acp] + Glycine cleavage system H <=> [Glycine cleavage system H]-N6-octanoyl-L-lysine + Acyl-carrier protein (R12428, EC 2.3.1.181). Catalysed by lipoyl(octanoyl) transferase: lipB.
4. [Glycine cleavage system H]-N6-octanoyl-L-lysine => Dihydrolipoylprotein. [Glycine cleavage system H]-N6-octanoyl-L-lysine + [Fe-S] cluster scaffold protein carrying a [4Fe-4S]2+ cluster + 2 S-Adenosyl-L-methionine + 2 Reduced [2Fe-2S] ferredoxin + 8 H+ <=> Dihydrolipoylprotein + [Fe-S] cluster scaffold protein + 2 Hydrogen sulfide + 4 Fe2+ + 2 L-Methionine + 2 5'-Deoxyadenosine + 2 Oxidized [2Fe-2S] ferredoxin (R12424, EC 2.8.1.8). Catalysed by lipoyl synthase: lipA.

[Glutathione biosynthesis, glutamate => glutathione (module M00118, complete in this genome)]
1. L-Glutamate => gamma-L-Glutamyl-L-cysteine. ATP + L-Glutamate + L-Cysteine <=> ADP + Orthophosphate + gamma-L-Glutamyl-L-cysteine (R00894, EC 6.3.2.2). Catalysed by glutamate---cysteine ligase: gshA (PXX05_10160).
2. gamma-L-Glutamyl-L-cysteine => Glutathione. ATP + gamma-L-Glutamyl-L-cysteine + Glycine <=> ADP + Orthophosphate + Glutathione (R00497, EC 6.3.2.3). Catalysed by glutathione synthase: gshB (PXX05_10155).

[Riboflavin biosynthesis, plants and bacteria, GTP => riboflavin/FMN/FAD (module M00125, partly present)]
1. GTP => 2,5-Diamino-6-(5-phospho-D-ribosylamino)pyrimidin-4(3H)-one. GTP + 4 H2O <=> Formate + 2,5-Diamino-6-(5-phospho-D-ribosylamino)pyrimidin-4(3H)-one + 2 Orthophosphate (R00425, EC 3.5.4.25). Catalysed by 3,4-dihydroxy 2-butanone 4-phosphate synthase / GTP cyclohydrolase II: ribA (PXX05_07135).
2. 2,5-Diamino-6-(5-phospho-D-ribosylamino)pyrimidin-4(3H)-one => 5-Amino-6-(5'-phosphoribosylamino)uracil. 2,5-Diamino-6-(5-phospho-D-ribosylamino)pyrimidin-4(3H)-one + H2O <=> 5-Amino-6-(5'-phosphoribosylamino)uracil + Ammonia (R03459, EC 3.5.4.26). Catalysed by diaminohydroxyphosphoribosylaminopyrimidine deaminase / 5-amino-6-(5-phosphoribosylamino)uracil reductase: ribD (PXX05_07145).
3. 5-Amino-6-(5'-phosphoribosylamino)uracil => 5-Amino-6-(5'-phospho-D-ribitylamino)uracil. 5-Amino-6-(5'-phospho-D-ribitylamino)uracil + NADP+ <=> 5-Amino-6-(5'-phosphoribosylamino)uracil + NADPH + H+ (R03458, EC 1.1.1.193). Catalysed by diaminohydroxyphosphoribosylaminopyrimidine deaminase / 5-amino-6-(5-phosphoribosylamino)uracil reductase: ribD.
4. 5-Amino-6-(5'-phospho-D-ribitylamino)uracil => 5-Amino-6-(1-D-ribitylamino)uracil. Reaction R07280.
5. New starting compound: D-Ribulose 5-phosphate => L-3,4-Dihydroxybutan-2-one 4-phosphate. D-Ribulose 5-phosphate <=> L-3,4-Dihydroxybutan-2-one 4-phosphate + Formate (R07281, EC 4.1.99.12). Catalysed by 3,4-dihydroxy 2-butanone 4-phosphate synthase / GTP cyclohydrolase II: ribA.
6. 5-Amino-6-(1-D-ribitylamino)uracil + L-3,4-Dihydroxybutan-2-one 4-phosphate => 6,7-Dimethyl-8-(D-ribityl)lumazine. 5-Amino-6-(1-D-ribitylamino)uracil + L-3,4-Dihydroxybutan-2-one 4-phosphate <=> 6,7-Dimethyl-8-(D-ribityl)lumazine + 2 H2O + Orthophosphate (R04457, EC 2.5.1.78). Catalysed by 6,7-dimethyl-8-ribityllumazine synthase: ribH (PXX05_07130).
7. 6,7-Dimethyl-8-(D-ribityl)lumazine => Riboflavin. 2 6,7-Dimethyl-8-(D-ribityl)lumazine <=> Riboflavin + 5-Amino-6-(1-D-ribitylamino)uracil (R00066, EC 2.5.1.9). Catalysed by riboflavin synthase: PXX05_07140.
8. Riboflavin => FMN. ATP + Riboflavin <=> ADP + FMN (R00549, EC 2.7.1.26). Catalysed by riboflavin kinase / FMN adenylyltransferase: ribF (PXX05_03460).
9. FMN => FAD. ATP + FMN <=> Diphosphate + FAD (R00161, EC 2.7.7.2). Catalysed by riboflavin kinase / FMN adenylyltransferase: ribF.

[Ubiquinone biosynthesis, prokaryotes, chorismate (+ polyprenyl-PP) => ubiquinol (module M00117, partly present)]
1. Chorismate <=> 4-Hydroxybenzoate. Reaction R01302.
2. 4-Hydroxybenzoate + all-trans-Polyprenyl diphosphate => 4-Hydroxy-3-polyprenylbenzoate. all-trans-Polyprenyl diphosphate + 4-Hydroxybenzoate <=> 4-Hydroxy-3-polyprenylbenzoate + Diphosphate (R05000, EC 2.5.1.39). Catalysed by 4-hydroxybenzoate polyprenyltransferase: ubiA (PXX05_04905).
3. 4-Hydroxy-3-polyprenylbenzoate => 2-Polyprenylphenol. 2-Polyprenylphenol + CO2 <=> 4-Hydroxy-3-polyprenylbenzoate (R04985, EC 4.1.1.98). Catalysed by 4-hydroxy-3-polyprenylbenzoate decarboxylase: ubiD (PXX05_13945); flavin prenyltransferase: PXX05_03565.
4. 2-Polyprenylphenol => 2-Polyprenyl-6-hydroxyphenol. 2-Polyprenylphenol + NADPH + H+ + Oxygen <=> 2-Polyprenyl-6-hydroxyphenol + NADP+ + H2O (R08768, EC 1.14.13.240). Catalysed by 2-polyprenylphenol 6-hydroxylase: PXX05_13365.
5. 2-Polyprenyl-6-hydroxyphenol => 2-Polyprenyl-6-methoxyphenol. 2-Polyprenyl-6-hydroxyphenol + S-Adenosyl-L-methionine <=> 2-Polyprenyl-6-methoxyphenol + S-Adenosyl-L-homocysteine (R08769, EC 2.1.1.222). Catalysed by 2-polyprenyl-6-hydroxyphenyl methylase / 3-demethylubiquinone-9 3-methyltransferase: ubiG (PXX05_06810).
6. 2-Polyprenyl-6-methoxyphenol => 2-Methoxy-6-all-trans-polyprenyl-1,4-benzoquinol. 2-Polyprenyl-6-methoxyphenol + Oxygen <=> 2-Methoxy-6-all-trans-polyprenyl-1,4-benzoquinol + H2O (R12658, EC 1.14.13.-). Catalysed by 2-octaprenyl-6-methoxyphenol hydroxylase: ubiH (PXX05_13370).
7. 2-Methoxy-6-all-trans-polyprenyl-1,4-benzoquinol => 5-Methoxy-2-methyl-3-(all-trans-polyprenyl)benzene-1,4-diol. S-Adenosyl-L-methionine + 2-Methoxy-6-all-trans-polyprenyl-1,4-benzoquinol <=> S-Adenosyl-L-homocysteine + 5-Methoxy-2-methyl-3-(all-trans-polyprenyl)benzene-1,4-diol (R09737, EC 2.1.1.201). Catalysed by demethylmenaquinone methyltransferase / 2-methoxy-6-polyprenyl-1,4-benzoquinol methylase: ubiE (PXX05_13045).
8. 5-Methoxy-2-methyl-3-(all-trans-polyprenyl)benzene-1,4-diol => 3-Demethylubiquinol. 5-Methoxy-2-methyl-3-(all-trans-polyprenyl)benzene-1,4-diol + Reduced acceptor + Oxygen <=> 3-Demethylubiquinol + Acceptor + H2O (R12067, EC 1.14.99.60). Catalysed by 3-demethoxyubiquinol 3-hydroxylase: coq7 (PXX05_13440).
9. 3-Demethylubiquinol => Ubiquinol. S-Adenosyl-L-methionine + 3-Demethylubiquinol <=> S-Adenosyl-L-homocysteine + Ubiquinol (R12657, EC 2.1.1.64). Catalysed by 2-polyprenyl-6-hydroxyphenyl methylase / 3-demethylubiquinone-9 3-methyltransferase: ubiG.

[Tetrahydrofolate biosynthesis, mediated by ribA and trpF, GTP => THF (module M00840, partly present)]
1. GTP => 2,5-Diamino-6-(5-phospho-D-ribosylamino)pyrimidin-4(3H)-one. Reaction R00425 (ribA), as in step 1 of module M00125.
2. 2,5-Diamino-6-(5-phospho-D-ribosylamino)pyrimidin-4(3H)-one => Dihydroneopterin phosphate. Reaction R11072.
3. Dihydroneopterin phosphate => 7,8-Dihydroneopterin. Reaction R04621.
4. 7,8-Dihydroneopterin => 6-(Hydroxymethyl)-7,8-dihydropterin. 7,8-Dihydroneopterin <=> Glycolaldehyde + 6-(Hydroxymethyl)-7,8-dihydropterin (R03504, EC 4.1.2.25). Catalysed by 7,8-dihydroneopterin aldolase/epimerase/oxygenase: folB (PXX05_01585).
5. 6-(Hydroxymethyl)-7,8-dihydropterin => 6-Hydroxymethyl-7,8-dihydropterin diphosphate. ATP + 6-(Hydroxymethyl)-7,8-dihydropterin <=> AMP + 6-Hydroxymethyl-7,8-dihydropterin diphosphate (R03503, EC 2.7.6.3). Catalysed by 2-amino-4-hydroxy-6-hydroxymethyldihydropteridine diphosphokinase: folK (PXX05_06180).
6. From the product of step 4: 6-(Hydroxymethyl)-7,8-dihydropterin => Dihydropteroate. 6-(Hydroxymethyl)-7,8-dihydropterin + 4-Aminobenzoate <=> Dihydropteroate + H2O (R03066, EC 2.5.1.15). Catalysed by dihydropteroate synthase: folP (PXX05_14785).
7. From the product of step 5: 6-Hydroxymethyl-7,8-dihydropterin diphosphate => Dihydropteroate. 6-Hydroxymethyl-7,8-dihydropterin diphosphate + 4-Aminobenzoate <=> Diphosphate + Dihydropteroate (R03067, EC 2.5.1.15). Catalysed by dihydropteroate synthase: folP.
8. Dihydropteroate => Dihydrofolate. ATP + Dihydropteroate + L-Glutamate <=> ADP + Orthophosphate + Dihydrofolate (R02237, EC 6.3.2.12, 6.3.2.17). Catalysed by dihydrofolate synthase / folylpolyglutamate synthase: folC (PXX05_05045).
9. Dihydrofolate <=> Tetrahydrofolate. Tetrahydrofolate + NAD+ <=> Dihydrofolate + NADH + H+ (R00936, EC 1.5.1.3). Catalysed by dihydrofolate reductase: PXX05_12185. Alternatively: Tetrahydrofolate + NADP+ <=> Dihydrofolate + NADPH + H+ (R00939, EC 1.5.1.3). Catalysed by dihydrofolate reductase: PXX05_12185.

[De novo pyrimidine biosynthesis, glutamine (+ PRPP) => UMP (module M00051, partly present)]
1. L-Glutamine => Carbamoyl phosphate. 2 ATP + L-Glutamine + HCO3- + H2O <=> 2 ADP + Orthophosphate + L-Glutamate + Carbamoyl phosphate (R00575, EC 6.3.5.5). Catalysed by carbamoyl-phosphate synthase large subunit: carB (PXX05_09615); carbamoyl-phosphate synthase small subunit: carA (PXX05_01630).
2. Carbamoyl phosphate => N-Carbamoyl-L-aspartate. Carbamoyl phosphate + L-Aspartate <=> Orthophosphate + N-Carbamoyl-L-aspartate (R01397, EC 2.1.3.2). Catalysed by aspartate carbamoyltransferase catalytic subunit: PXX05_02175.
3. N-Carbamoyl-L-aspartate => (S)-Dihydroorotate. (S)-Dihydroorotate + H2O <=> N-Carbamoyl-L-aspartate (R01993, EC 3.5.2.3). Catalysed by dihydroorotase: pyrC (PXX05_14150).
4. (S)-Dihydroorotate => Orotate. (S)-Dihydroorotate + Quinone <=> Orotate + Hydroquinone (R01868, EC 1.3.5.2). Catalysed by dihydroorotate dehydrogenase: PXX05_09955.
5. Orotate + 5-Phospho-alpha-D-ribose 1-diphosphate => Orotidine 5'-phosphate. Orotidine 5'-phosphate + Diphosphate <=> Orotate + 5-Phospho-alpha-D-ribose 1-diphosphate (R01870, EC 2.4.2.10). Catalysed by orotate phosphoribosyltransferase: pyrE (PXX05_04060).
6. Orotidine 5'-phosphate => UMP. Orotidine 5'-phosphate <=> UMP + CO2 (R00965, EC 4.1.1.23). Catalysed by orotidine-5'-phosphate decarboxylase: pyrF (PXX05_04870).

[Pyridoxal phosphate biosynthesis, erythrose-4P => pyridoxal-P (module M00124, partly present)]
1. D-Erythrose 4-phosphate <=> 4-Phospho-D-erythronate. Reaction R01825.
2. 4-Phospho-D-erythronate <=> 2-Oxo-3-hydroxy-4-phosphobutanoate. 4-Phospho-D-erythronate + NAD+ <=> 2-Oxo-3-hydroxy-4-phosphobutanoate + NADH + H+ (R04210, EC 1.1.1.290). Catalysed by erythronate-4-phosphate dehydrogenase: PXX05_03290.
3. 2-Oxo-3-hydroxy-4-phosphobutanoate <=> O-Phospho-4-hydroxy-L-threonine. O-Phospho-4-hydroxy-L-threonine + 2-Oxoglutarate <=> 2-Oxo-3-hydroxy-4-phosphobutanoate + L-Glutamate (R05085, EC 2.6.1.52). Catalysed by phosphoserine aminotransferase: serC (PXX05_04835).
4. O-Phospho-4-hydroxy-L-threonine => 2-Amino-3-oxo-4-phosphonooxybutyrate. O-Phospho-4-hydroxy-L-threonine + NAD+ <=> 2-Amino-3-oxo-4-phosphonooxybutyrate + NADH + H+ (R05681, EC 1.1.1.262). Catalysed by 4-hydroxythreonine-4-phosphate dehydrogenase: pdxA (PXX05_12190).
5. 2-Amino-3-oxo-4-phosphonooxybutyrate => 3-Amino-2-oxopropyl phosphate. 2-Amino-3-oxo-4-phosphonooxybutyrate <=> 3-Amino-2-oxopropyl phosphate + CO2 (R07406, EC 1.1.1.262). Catalysed by 4-hydroxythreonine-4-phosphate dehydrogenase: pdxA.
6. 3-Amino-2-oxopropyl phosphate => Pyridoxine phosphate. 3-Amino-2-oxopropyl phosphate + 1-Deoxy-D-xylulose 5-phosphate <=> Pyridoxine phosphate + Orthophosphate + 2 H2O (R05838, EC 2.6.99.2). Catalysed by pyridoxine 5-phosphate synthase: pdxJ (PXX05_03520).
7. Pyridoxine phosphate => Pyridoxal phosphate. Pyridoxine phosphate + Oxygen <=> Hydrogen peroxide + Pyridoxal phosphate (R00278, EC 1.4.3.5). Catalysed by pyridoxamine 5'-phosphate oxidase: pdxH (PXX05_00025), PXX05_13320.

[C1-unit interconversion, prokaryotes (module M00140, partly present)]
1. Tetrahydrofolate => 5,10-Methylenetetrahydrofolate. 5,10-Methylenetetrahydrofolate + Glycine + H2O <=> Tetrahydrofolate + L-Serine (R00945, EC 2.1.2.1). Catalysed by glycine hydroxymethyltransferase: PXX05_02545.
2. 5,10-Methylenetetrahydrofolate <=> 5,10-Methenyltetrahydrofolate. 5,10-Methylenetetrahydrofolate + NADP+ <=> 5,10-Methenyltetrahydrofolate + NADPH (R01220, EC 1.5.1.5). Catalysed by methylenetetrahydrofolate dehydrogenase (NADP+) / methenyltetrahydrofolate cyclohydrolase: folD (PXX05_04615).
3. 5,10-Methenyltetrahydrofolate <=> 10-Formyltetrahydrofolate. 5,10-Methenyltetrahydrofolate + H2O <=> 10-Formyltetrahydrofolate + H+ (R01655, EC 3.5.4.9). Catalysed by methylenetetrahydrofolate dehydrogenase (NADP+) / methenyltetrahydrofolate cyclohydrolase: folD.
4. 10-Formyltetrahydrofolate => Tetrahydrofolate. Reaction R00943.

[Further reactions]
- Uroporphyrinogen III => Precorrin 2. 2 S-Adenosyl-L-methionine + Uroporphyrinogen III <=> 2 S-Adenosyl-L-homocysteine + Precorrin 2 (R03194, EC 2.1.1.107). Catalysed by uroporphyrin-III C-methyltransferase: PXX05_11350.
- 1-Deoxy-D-xylulose 5-phosphate + Iminoglycine + Thiocarboxy-[sulfur-carrier protein] => 2-[(2R,5Z)-2-Carboxy-4-methylthiazol-5(2H)-ylidene]ethyl phosphate. 1-Deoxy-D-xylulose 5-phosphate + Iminoglycine + Thiocarboxy-[sulfur-carrier protein] <=> 2-[(2R,5Z)-2-Carboxy-4-methylthiazol-5(2H)-ylidene]ethyl phosphate + Sulfur-carrier protein + 2 H2O (R10247, EC 2.8.1.10). Catalysed by thiazole synthase: PXX05_03025.
- 4-Amino-2-methyl-5-(phosphooxymethyl)pyrimidine => 4-Amino-5-hydroxymethyl-2-methylpyrimidine diphosphate. ATP + 4-Amino-2-methyl-5-(phosphooxymethyl)pyrimidine <=> ADP + 4-Amino-5-hydroxymethyl-2-methylpyrimidine diphosphate (R04509, EC 2.7.4.7). Catalysed by hydroxymethylpyrimidine/phosphomethylpyrimidine kinase: thiD (PXX05_11645); hydroxymethylpyrimidine kinase / phosphomethylpyrimidine kinase / thiamine-phosphate diphosphorylase: thiE (PXX05_03030).
- 4-Amino-5-hydroxymethyl-2-methylpyrimidine diphosphate + 2-(2-Carboxy-4-methylthiazol-5-yl)ethyl phosphate => Thiamin monophosphate. 4-Amino-5-hydroxymethyl-2-methylpyrimidine diphosphate + 2-(2-Carboxy-4-methylthiazol-5-yl)ethyl phosphate <=> Thiamin monophosphate + Diphosphate + CO2 (R10712, EC 2.5.1.3). Catalysed by hydroxymethylpyrimidine kinase / phosphomethylpyrimidine kinase / thiamine-phosphate diphosphorylase: thiE.
- Thiamin monophosphate => Thiamin diphosphate. ATP + Thiamin monophosphate <=> ADP + Thiamin diphosphate (R00617, EC 2.7.4.16). Catalysed by thiamine-monophosphate kinase: thiL (PXX05_02560).
- Demethylmenaquinol => Menaquinol. Demethylmenaquinol + S-Adenosyl-L-methionine <=> Menaquinol + S-Adenosyl-L-homocysteine (R09736, EC 2.1.1.163). Catalysed by demethylmenaquinone methyltransferase / 2-methoxy-6-polyprenyl-1,4-benzoquinol methylase: ubiE.
- Coproporphyrin III => Fe-coproporphyrin III. Fe-coproporphyrin III + 2 H+ <=> Coproporphyrin III + Fe2+ (R11329, EC 4.99.1.9). Catalysed by protoporphyrin/coproporphyrin ferrochelatase: hemH.
- L-Kynurenine => 3-Hydroxy-L-kynurenine. L-Kynurenine + Oxygen + NADPH + H+ <=> 3-Hydroxy-L-kynurenine + NADP+ + H2O (R01960, EC 1.14.13.9). Catalysed by kynurenine 3-monooxygenase: PXX05_03980.
- Glycine => Iminoglycine. Glycine + Oxygen <=> Iminoglycine + Hydrogen peroxide (R07463, EC 1.4.3.19). Catalysed by glycine oxidase: PXX05_03015.
- D-Glucose 1-phosphate => UDP-glucose. UTP + D-Glucose 1-phosphate <=> Diphosphate + UDP-glucose (R00289, EC 2.7.7.9). Catalysed by UTP--glucose-1-phosphate uridylyltransferase: galU (PXX05_03335).
- UDP-glucose => UDP-glucuronate. UDP-glucose + H2O + 2 NAD+ <=> UDP-glucuronate + 2 NADH + 2 H+ (R00286, EC 1.1.1.22). Catalysed by UDPglucose 6-dehydrogenase: PXX05_03330.
- Phosphoenolpyruvate => (2R)-O-Phospho-3-sulfolactate. (2R)-O-Phospho-3-sulfolactate <=> Sulfite + Phosphoenolpyruvate (R07476, EC 4.4.1.19). Catalysed by phosphosulfolactate synthase: PXX05_05645.
- (2R)-O-Phospho-3-sulfolactate => (2R)-3-Sulfolactate. (2R)-O-Phospho-3-sulfolactate + H2O <=> (2R)-3-Sulfolactate + Orthophosphate (R05789, EC 3.1.3.71). Catalysed by 2-phosphosulfolactate phosphatase: PXX05_05650.
- 8-Amino-7-(carboxyamino)nonanoate => Dethiobiotin. 8-Amino-7-(carboxyamino)nonanoate + ATP <=> Dethiobiotin + ADP + Orthophosphate (R12934, EC 6.3.3.3). Catalysed by dethiobiotin synthetase: bioD.
- Chorismate => 4-Amino-4-deoxychorismate. Chorismate + L-Glutamine <=> 4-Amino-4-deoxychorismate + L-Glutamate (R01716, EC 2.6.1.85). Catalysed by para-aminobenzoate synthetase component I: pabB (PXX05_06275).
- 4-Amino-4-deoxychorismate => 4-Aminobenzoate. 4-Amino-4-deoxychorismate <=> 4-Aminobenzoate + Pyruvate (R05553, EC 4.1.3.38). Catalysed by 4-amino-4-deoxychorismate lyase: PXX05_02220.
- Phylloquinone => Phylloquinol. Phylloquinone + NADH + H+ <=> Phylloquinol + NAD+ (R03816, EC 1.6.5.2). Catalysed by NAD(P)H dehydrogenase (quinone): wrbA (PXX05_00580), wrbA (PXX05_13545).
- Heme => Heme O. Heme + H2O + trans,trans-Farnesyl diphosphate <=> Heme O + Diphosphate (R07411, EC 2.5.1.141). Catalysed by heme o synthase: cyoE (PXX05_02110).
- Heme O => Heme A. Heme O + H2O + 2 Acceptor <=> Heme A + 2 Reduced acceptor (R07412, EC 1.17.99.9). Catalysed by heme a synthase: PXX05_02105.
- GTP => 7,8-Dihydroneopterin 3'-triphosphate. GTP + H2O <=> 7,8-Dihydroneopterin 3'-triphosphate + Formate (R00424, EC 3.5.4.16). Catalysed by GTP cyclohydrolase IA: folE (PXX05_14930).
- 7,8-Dihydroneopterin 3'-triphosphate => 6-Pyruvoyltetrahydropterin. 7,8-Dihydroneopterin 3'-triphosphate <=> 6-Pyruvoyltetrahydropterin + Triphosphate (R04286, EC 4.2.3.12). Catalysed by 6-pyruvoyltetrahydropterin/6-carboxytetrahydropterin synthase: PXX05_12825.
- 4-Methyl-5-(2-phosphooxyethyl)thiazole + 4-Amino-5-hydroxymethyl-2-methylpyrimidine diphosphate => Thiamin monophosphate. 4-Amino-5-hydroxymethyl-2-methylpyrimidine diphosphate + 4-Methyl-5-(2-phosphooxyethyl)thiazole <=> Diphosphate + Thiamin monophosphate (R03223, EC 2.5.1.3). Catalysed by hydroxymethylpyrimidine kinase / phosphomethylpyrimidine kinase / thiamine-phosphate diphosphorylase: thiE.
- Menaquinone => Menaquinol. Menaquinone + H+ + NADH <=> Menaquinol + NAD+ (R02964, EC 1.6.5.2). Catalysed by NAD(P)H dehydrogenase (quinone): wrbA.
- NAD+ => NADP+. ATP + NAD+ <=> ADP + NADP+ (R00104, EC 2.7.1.23). Catalysed by NAD+ kinase: PXX05_14505.
- Dihydrofolate <=> Folate. Dihydrofolate + NAD+ <=> Folate + NADH + H+ (R02235, EC 1.5.1.3). Catalysed by dihydrofolate reductase: PXX05_12185.
- Folate => Tetrahydrofolate. Tetrahydrofolate + 2 NAD+ <=> Folate + 2 NADH + 2 H+ (R00937, EC 1.5.1.3). Catalysed by dihydrofolate reductase: PXX05_12185.
- Tetrahydrofolate <=> THF-L-glutamate. ATP + Tetrahydrofolate + L-Glutamate <=> ADP + Orthophosphate + THF-L-glutamate (R00942, EC 6.3.2.17). Catalysed by dihydrofolate synthase / folylpolyglutamate synthase: folC.
- Folate => Tetrahydrofolate. Tetrahydrofolate + 2 NADP+ <=> Folate + 2 NADPH + 2 H+ (R00940, EC 1.5.1.3). Catalysed by dihydrofolate reductase: PXX05_12185.
- Dihydrofolate <=> Folate. Dihydrofolate + NADP+ <=> Folate + NADPH + H+ (R02236, EC 1.5.1.3). Catalysed by dihydrofolate reductase: PXX05_12185.
- UDP-glucuronate <=> UDP-D-galacturonate (R01385, EC 5.1.3.6). Catalysed by UDP-glucuronate 4-epimerase: PXX05_03935.
- 4-Amino-5-hydroxymethyl-2-methylpyrimidine => 4-Amino-2-methyl-5-(phosphooxymethyl)pyrimidine. ATP + 4-Amino-5-hydroxymethyl-2-methylpyrimidine <=> ADP + 4-Amino-2-methyl-5-(phosphooxymethyl)pyrimidine (R03471, EC 2.7.1.49). Catalysed by hydroxymethylpyrimidine/phosphomethylpyrimidine kinase: thiD; hydroxymethylpyrimidine kinase / phosphomethylpyrimidine kinase / thiamine-phosphate diphosphorylase: thiE.
- Enzyme N6-(dihydrolipoyl)lysine <=> Enzyme N6-(lipoyl)lysine. Enzyme N6-(dihydrolipoyl)lysine + NAD+ <=> Enzyme N6-(lipoyl)lysine + NADH + H+ (R07618, EC 1.8.1.4). Catalysed by dihydrolipoyl dehydrogenase: lpdA (PXX05_04765).
- L-Methionine => S-Adenosyl-L-methionine. Orthophosphate + Diphosphate + S-Adenosyl-L-methionine <=> ATP + L-Methionine + H2O (R00177, EC 2.5.1.6). Catalysed by S-adenosylmethionine synthetase: metK (PXX05_01635).
- Nicotinamide => Nicotinate. Nicotinamide + H2O <=> Nicotinate + Ammonia (R01268, EC 3.5.1.19). Catalysed by nicotinamidase/pyrazinamidase: pncA (PXX05_05465).
- Nicotinate => Nicotinate D-ribonucleotide. Nicotinate D-ribonucleotide + Diphosphate + ADP + Orthophosphate <=> Nicotinate + 5-Phospho-alpha-D-ribose 1-diphosphate + ATP + H2O + H+ (R01724, EC 6.3.4.21). Catalysed by nicotinate phosphoribosyltransferase: PXX05_05460.
- Biopterin => Tetrahydrobiopterin. Tetrahydrobiopterin + 2 NADP+ <=> Biopterin + 2 NADPH + 2 H+ (R01812, EC 1.5.1.33). Catalysed by pteridine reductase: PXX05_12815.
- 3-(4-Hydroxyphenyl)pyruvate => Homogentisate. 3-(4-Hydroxyphenyl)pyruvate + Oxygen <=> Homogentisate + CO2 (R02521, EC 1.13.11.27). Catalysed by 4-hydroxyphenylpyruvate dioxygenase: hppD (PXX05_08645).
- L-Cysteine => [Enzyme]-S-sulfanylcysteine. [Enzyme]-cysteine + L-Cysteine <=> [Enzyme]-S-sulfanylcysteine + L-Alanine (R07460, EC 2.8.1.7). Catalysed by cysteine desulfurase: PXX05_03235.
- Biopterin => 7,8-Dihydrobiopterin. 7,8-Dihydrobiopterin + NADP+ <=> Biopterin + NADPH + H+ (R12644, EC 1.5.1.33). Catalysed by pteridine reductase: PXX05_12815.
- 7,8-Dihydrobiopterin => Tetrahydrobiopterin. Tetrahydrobiopterin + NADP+ <=> 7,8-Dihydrobiopterin + NADPH + H+ (R11765, EC 1.5.1.3, 1.5.1.33). Catalysed by dihydrofolate reductase: PXX05_12185; pteridine reductase: PXX05_12815.
- THF-polyglutamate <=> THF-polyglutamate. ATP + THF-polyglutamate(n) + L-Glutamate <=> ADP + Orthophosphate + THF-polyglutamate(n+1) (R04241, EC 6.3.2.17). Catalysed by dihydrofolate synthase / folylpolyglutamate synthase: folC.

[Modules complete in this genome]
- Adenine ribonucleotide biosynthesis, IMP => ADP,ATP (M00049)
- Pyrimidine ribonucleotide biosynthesis, UMP => UDP/UTP,CDP/CTP (M00052)
- NAD biosynthesis, aspartate => quinolinate => NAD (M00115)
- Glutathione biosynthesis, glutamate => glutathione (M00118)
- Pantothenate biosynthesis, valine/L-aspartate => pantothenate (M00119)
- Coenzyme A biosynthesis, pantothenate => CoA (M00120)
- Heme biosynthesis, plants and bacteria, glutamate => heme (M00121)
- Biotin biosynthesis, pimeloyl-ACP/CoA => biotin (M00123)
- Pimeloyl-ACP biosynthesis, BioC-BioH pathway, malonyl-ACP => pimeloyl-ACP (M00572)
- Lipoic acid biosynthesis, plants and bacteria, octanoyl-ACP => dihydrolipoyl-E2/H (M00881)
